diel_sorghum_model (LucianaMartins26/DielModels): Reactions with no subsystem (part 4 of 12)
Organism: an organism or community that the file does not name
2266 reactions.

- Nicotinate D-ribonucleoside Day + ATP_c Day ⇌ Nicotinate D-ribonucleotide Day + ADP_c Day in the cytosol  Day. protein kinase (ADK1), no gene assigned.
- ATP_c Day + 1-Phosphatidyl-1D-myo-inositol 4-phosphate Day ⇌ ADP_c Day + 1-Phosphatidyl-D-myo-inositol 4,5-bisphosphate Day in the cytosol  Day. phosphatidylinositol-4-phosphate 5-kinase family protein, no gene assigned.
- Phosphatidylinositol-3,4,5-trisphosphate Day + H2O_c Day ⇌ 1-Phosphatidyl-D-myo-inositol 4,5-bisphosphate Day + Orthophosphate_c Day in the cytosol  Day. expressed protein, no gene assigned.
- Nicotinamide D-ribonucleotide Day + H2O_c Day ⇌ N-Ribosylnicotinamide Day + Orthophosphate_c Day in the cytosol  Day. acid phosphatase survival protein SurE, putative, no gene assigned.
- Xanthosine 5'-phosphate Day + H2O_c Day ⇌ Xanthosine Day + Orthophosphate_c Day in the cytosol  Day. acid phosphatase survival protein SurE, putative, no gene assigned.
- alpha,alpha'-Trehalose 6-phosphate Day + H2O_c Day ⇌ alpha,alpha-Trehalose Day + Orthophosphate_c Day in the cytosol  Day. glycosyl transferase family 20 protein / trehalose-phosphatase family protein, no gene assigned.
- 4-Nitrophenyl phosphate Day + H2O_c Day ⇌ 4-Nitrophenol Day + Orthophosphate_c Day in the cytosol  Day. purple acid phosphatase, putative, no gene assigned.
- Phosphoenolpyruvate_c Day + D-Arabinose 5-phosphate Day + H2O_c Day ⇌ 3-Deoxy-D-manno-octulosonate 8-phosphate Day + Orthophosphate_c Day in the cytosol  Day. 2-dehydro-3-deoxyphosphooctonate aldolase, putative / phospho-2-dehydro-3-deoxyoctonate aldolase, putative / 3-deoxy-D-manno-octulosonic acid 8-phosphate synthetase, putative, no gene assigned.
- Nicotinate D-ribonucleotide Day + H2O_c Day ⇌ Nicotinate D-ribonucleoside Day + Orthophosphate_c Day in the cytosol  Day. acid phosphatase survival protein SurE, putative, no gene assigned.
- 1D-myo-Inositol 1,4-bisphosphate Day + H2O_c Day ⇌ myo-Inositol 4-phosphate Day + Orthophosphate_c Day in the cytosol  Day. 3(2),5-bisphosphate nucleotidase, no gene assigned.
- 1D-myo-Inositol 1,3,4-trisphosphate Day + H2O_c Day ⇌ D-myo-Inositol 3,4-bisphosphate Day + Orthophosphate_c Day in the cytosol  Day. 3(2),5-bisphosphate nucleotidase, no gene assigned.
- Phosphoenolpyruvate_c Day + Shikimate 3-phosphate Day ⇌ Orthophosphate_c Day + 5-O-(1-Carboxyvinyl)-3-phosphoshikimate Day in the cytosol  Day. 3-phosphoshikimate 1-carboxyvinyltransferase, putative / 5-enolpyruvylshikimate-3-phosphate, putative / EPSP synthase, putative, no gene assigned.
- ATP_c Day + Protoporphyrin Day + Magnesium Day + H2O_c Day ⇌ ADP_c Day + Orthophosphate_c Day + Magnesium protoporphyrin Day + 2 H+_c Day in the cytosol  Day. magnesium-chelatase subunit chlD, chloroplast, putative / Mg-protoporphyrin IX chelatase, putative (CHLD), no gene assigned.
- ATP_c Day + dIDP Day ⇌ ADP_c Day + dITP Day in the cytosol  Day. nucleoside diphosphate kinase 1 (NDK1), no gene assigned.
- ATP_c Day + beta-D-Fructose Day ⇌ ADP_c Day + beta-D-Fructose 6-phosphate Day in the cytosol  Day. pfkB-type carbohydrate kinase family protein, no gene assigned.
- ATP_c Day + L-Glutamate_c Day ⇌ ADP_c Day + Orthophosphate_c Day in the cytosol  Day. folylpolyglutamate synthase (fpgs2), no gene assigned.
- ATP_c Day + 5-(2-Hydroxyethyl)-4-methylthiazole Day ⇌ ADP_c Day + 4-Methyl-5-(2-phosphoethyl)-thiazole Day in the cytosol  Day. hydroxyethylthiazole kinase family protein, no gene assigned.
- ATP_c Day + 4-Amino-2-methyl-5-phosphomethylpyrimidine Day ⇌ ADP_c Day + 2-Methyl-4-amino-5-hydroxymethylpyrimidine diphosphate Day in the cytosol  Day. thiamin biosynthesis protein, putative, no gene assigned.
- ATP_c Day + 1-(5-Phospho-D-ribosyl)-5-amino-4-imidazolecarboxylate Day + L-Aspartate_c Day ⇌ ADP_c Day + Orthophosphate_c Day + 1-(5'-Phosphoribosyl)-5-amino-4-(N-succinocarboxamide)-imidazole Day in the cytosol  Day. phosphoribosylamidoimidazole-succinocarboxamide synthase / SAICAR synthetase (PUR7), no gene assigned.
- 1-(5'-Phosphoribosyl)-5-amino-4-(N-succinocarboxamide)-imidazole Day ⇌ Fumarate Day + 1-(5'-Phosphoribosyl)-5-amino-4-imidazolecarboxamide Day in the cytosol  Day. adenylosuccinate lyase, putative / adenylosuccinase, putative, no gene assigned.
- 10-Formyltetrahydrofolate Day + 1-(5'-Phosphoribosyl)-5-amino-4-imidazolecarboxamide Day ⇌ Tetrahydrofolate Day + 1-(5'-Phosphoribosyl)-5-formamido-4-imidazolecarboxamide Day in the cytosol  Day. 10-Formyltetrahydrofolate:5'-phosphoribosyl-5-amino-4-imidazolecarboxamide formyltransferase, no gene assigned.
- IMP Day + H2O_c Day ⇌ 1-(5'-Phosphoribosyl)-5-formamido-4-imidazolecarboxamide Day in the cytosol  Day. IMP 1,2-hydrolase (decyclizing), no gene assigned.
- Tetrahydrofolyl-[Glu](n) Day ⇌ Poly-L-glutamate Day + Tetrahydrofolate Day in the cytosol  Day. gamma-glutamyl hydrolase, putative / gamma-Glu-X carboxypeptidase, putative / conjugase, putative, no gene assigned.
- N-(L-Arginino)succinate Day ⇌ Fumarate Day + L-Arginine Day in the cytosol  Day. argininosuccinate lyase (AtArgH), no gene assigned.
- ATP_c Day + Adenylylselenate Day ⇌ ADP_c Day + 3'-Phosphoadenylylselenate Day in the cytosol  Day. adenylylsulfate kinase 1 (AKN1), no gene assigned.
- ATP_c Day + Undecaprenyl-diphospho-N-acetylmuramoyl-(N-acetylglucosamine)-L-alanyl-gamma-D-glutamyl-L-lysyl-D-alanyl-D-alanine Day + NH3_c Day ⇌ ADP_c Day + Orthophosphate_c Day + Undecaprenyl-diphospho-N-acetylmuramoyl-(N-acetylglucosamine)-L-alanyl-D-isoglutaminyl-L-lysyl-D-alanyl-D-alanine Day in the cytosol  Day. glutamine synthetase, putative, no gene assigned.
- ATP_c Day + Undecaprenyl-diphospho-N-acetylmuramoyl-(N-acetylglucosamine)-L-alanyl-D-glutamyl-meso-2,6-diaminopimeloyl-D-alanyl-D-alanine Day + NH3_c Day ⇌ ADP_c Day + Orthophosphate_c Day + Undecaprenyl-diphospho-N-acetylmuramoyl-(N-acetylglucosamine)-L-alanyl-D-glutaminyl-meso-2,6-diaminopimeloyl-D-alanyl-D-alanine Day in the cytosol  Day. glutamate--ammonia ligase, no gene assigned.
- 1D-myo-Inositol 1,3,4,5,6-pentakisphosphate Day + ATP_c Day ⇌ myo-Inositol hexakisphosphate Day + ADP_c Day in the cytosol  Day. protein kinase (ADK1), no gene assigned.
- 4-(Cytidine 5'-diphospho)-2-C-methyl-D-erythritol Day + ATP_c Day ⇌ 2-Phospho-4-(cytidine 5'-diphospho)-2-C-methyl-D-erythritol Day + ADP_c Day in the cytosol  Day. 4-diphosphocytidyl-2-C-methyl-D-erythritol kinase (CMK) (CDPMEK), no gene assigned.
- ATP_c Day + Pyruvate_c Day + HCO3- Day ⇌ ADP_c Day + Orthophosphate_c Day + Oxaloacetate_c Day in the cytosol  Day. pyruvate carboxylase, no gene assigned.
- ATP_c Day + beta-D-Fructose 6-phosphate Day ⇌ ADP_c Day + beta-D-Fructose 1,6-bisphosphate Day in the cytosol  Day. ATP:D-fructose-6-phosphate 1-phosphotransferase, no gene assigned.
- ATP_c Day + Carbamate Day ⇌ ADP_c Day + Carbamoyl phosphate Day in the cytosol  Day. ATP:carbamate phosphotransferase, no gene assigned.
- 2 ATP_c Day + NH3_c Day + CO2_c Day + H2O_c Day ⇌ 2 ADP_c Day + Orthophosphate_c Day + Carbamoyl phosphate Day in the cytosol  Day. Carbon-dioxide:ammonia ligase, no gene assigned.
- beta-D-Fructose 1,6-bisphosphate Day + H2O_c Day ⇌ beta-D-Fructose 6-phosphate Day + Orthophosphate_c Day in the cytosol  Day. fructose-1,6-bisphosphatase, putative / D-fructose-1,6-bisphosphate 1-phosphohydrolase, putative / FBPase, putative, no gene assigned.
- O-Phosphorylhomoserine Day + Selenocysteine Day ⇌ Selenocystathionine Day + Orthophosphate_c Day in the cytosol  Day. cystathionine gamma-synthase, chloroplast / O-succinylhomoserine (Thiol)-lyase (CGS), no gene assigned.
- O-Phospho-4-hydroxy-L-threonine Day + H2O_c Day ⇌ 4-Hydroxy-L-threonine Day + Orthophosphate_c Day in the cytosol  Day. threonine synthase, putative, no gene assigned.
- Sucrose 6-phosphate Day + H2O_c Day ⇌ Sucrose_c Day + Orthophosphate_c Day in the cytosol  Day. Sucrose-6-phosphate phosphohydrolase, no gene assigned.
- alpha-D-Glucose 6-phosphate_c Day + H2O_c Day ⇌ alpha-D-Glucose_c Day + Orthophosphate_c Day in the cytosol  Day. alpha-D-Glucose 6-phosphate phosphohydrolase, no gene assigned.
- Pyrophosphate_c Day + H2O_c Day ⇌ 2 Orthophosphate_c Day in the cytosol  Day. Pyrophosphate phosphohydrolase, no gene assigned.
- 2-Phosphoglycolate Day + H2O_c Day ⇌ Glycolate_c Day + Orthophosphate_c Day in the cytosol  Day. phosphoglycolate phosphatase, no gene assigned.
- O-Phospho-L-serine Day + H2O_c Day ⇌ L-Serine_c Day + Orthophosphate_c Day in the cytosol  Day. phosphoserine phosphatase, no gene assigned.
- L-Serine_c Day + Indoleglycerol phosphate Day ⇌ L-Tryptophan Day + (2R)-2-Hydroxy-3-(phosphonooxy)-propanal_c Day + H2O_c Day in the cytosol  Day. tryptophan synthase, alpha subunit, putative, no gene assigned.
- D-Glucosamine Day ⇌ H2O_c Day in the cytosol  Day. glycosyl hydrolase family 1 protein / beta-glucosidase, putative (BG1), no gene assigned.
- H2O_c Day ⇌ D-Galacturonate Day in the cytosol  Day. exopolygalacturonase / galacturan 1,4-alpha-galacturonidase (PGA3) / pectinase, no gene assigned.
- GDP Day + Thioredoxin Day ⇌ dGDP Day + Oxidized thioredoxin Day + H2O_c Day in the cytosol  Day. ribonucleoside-diphosphate reductase small chain, putative / ribonucleotide reductase, putative, no gene assigned.
- Thioredoxin Day + CDP Day ⇌ dCDP Day + Oxidized thioredoxin Day + H2O_c Day in the cytosol  Day. ribonucleoside-diphosphate reductase small chain, putative / ribonucleotide reductase, putative, no gene assigned.
- 5,6-Dihydrouracil Day + H2O_c Day ⇌ 3-Ureidopropionate Day in the cytosol  Day. dihydropyrimidinase, no gene assigned.
- L-Aspartate 4-semialdehyde Day + Pyruvate_c Day ⇌ L-2,3-Dihydrodipicolinate Day + 2 H2O_c Day in the cytosol  Day. dihydrodipicolinate synthase 2 (DHDPS2), no gene assigned.
- H2O_c Day ⇌ N-Acetyl-D-glucosaminide Day in the cytosol  Day. basic endochitinase, no gene assigned.
- H2O_c Day ⇌ 4-(4-Deoxy-beta-D-gluc-4-enuronosyl)-D-galacturonate Day in the cytosol  Day. polygalacturonase, putative / pectinase, putative, no gene assigned.
- H2O_c Day ⇌ 4-(4-Deoxy-alpha-D-gluc-4-enuronosyl)-D-galacturonate Day in the cytosol  Day. pectate lyase family protein, no gene assigned.
- dTDP-glucose Day ⇌ dTDP-4-dehydro-6-deoxy-alpha-D-glucose Day + H2O_c Day in the cytosol  Day. NAD-dependent epimerase/dehydratase family protein, no gene assigned.
- 2 Cellulose Day + H2O_c Day ⇌ Cellobiose Day in the cytosol  Day. glycosyl hydrolase family 9 protein, no gene assigned.
- Cellulose Day + H2O_c Day ⇌ beta-D-Glucose Day in the cytosol  Day. glycosyl hydrolase family 3 protein, no gene assigned.
- 3-Ketolactose Day + H2O_c Day ⇌ 3-Keto-beta-D-galactose Day + beta-D-Glucose Day in the cytosol  Day. glycosyl hydrolase family 35 protein, no gene assigned.
- 5,6-Dihydrothymine Day + H2O_c Day ⇌ 3-Ureidoisobutyrate Day in the cytosol  Day. dihydropyrimidinase, no gene assigned.
- Leukotriene A4 Day + H2O_c Day ⇌ Leukotriene B4 Day in the cytosol  Day. leukotriene-A4 hydrolase-related protein, no gene assigned.
- 2 Protoporphyrinogen IX Day + 3 Oxygen_c Day ⇌ 2 Protoporphyrin Day + 6 H2O_c Day in the cytosol  Day. protoporphyrinogen oxidase (PPOX), no gene assigned.
- beta-D-Galactosyl-1,4-beta-D-glucosylceramide Day + H2O_c Day ⇌ Glucosylceramide Day + beta-D-Galactose Day in the cytosol  Day. glycosyl hydrolase family 35 protein, no gene assigned.
- D-Glucoside Day + H2O_c Day ⇌ ROH Day + alpha-D-Glucose_c Day in the cytosol  Day. glycosyl hydrolase family 3 protein, no gene assigned.
- Dextrin Day + H2O_c Day ⇌ 2 alpha-D-Glucose_c Day in the cytosol  Day. glucoamylase, no gene assigned.
- Glucose Day ⇌ alpha-D-Glucose_c Day in the cytosol  Day. RN03_c_Day, no gene assigned.
- 3-beta-D-Galactosyl-sn-glycerol Day + H2O_c Day ⇌ Galactose Day + Glycerol Day in the cytosol  Day. glycosyl hydrolase family 35 protein, no gene assigned.
- Digalactosylceramide Day + H2O_c Day ⇌ Galactosylceramide Day + Galactose Day in the cytosol  Day. alpha-galactosidase, putative / melibiase, putative / alpha-D-galactoside galactohydrolase, putative, no gene assigned.
- Digalactosyl-diacylglycerol Day + H2O_c Day ⇌ 1,2-Diacyl-3-beta-D-galactosyl-sn-glycerol Day + Galactose Day in the cytosol  Day. alpha-galactosidase, putative / melibiase, putative / alpha-D-galactoside galactohydrolase, putative, no gene assigned.
- UDP-D-galactose Day + 1,2-Diacyl-sn-glycerol Day ⇌ UDP Day + 1,2-Diacyl-3-beta-D-galactosyl-sn-glycerol Day in the cytosol  Day. 1,2-diacylglycerol 3-beta-galactosyltransferase, putative / monogalactosyldiacylglycerol synthase, putative / MGDG synthase, putative, no gene assigned.
- UDP-glucose Day + Quercetin Day ⇌ UDP Day + Quercetin 3-O-glucoside Day in the cytosol  Day. UDP-glucoronosyl/UDP-glucosyl transferase family protein, no gene assigned.
- 3-D-Glucosyl-1,2-diacylglycerol Day + UDP-glucose Day ⇌ Diglucosyl-diacylglycerol Day + UDP Day in the cytosol  Day. xyloglucan fucosyltransferase, putative (FUT7), no gene assigned.
- Undecaprenyl-diphospho-N-acetylmuramoyl-L-alanyl-D-glutamyl-L-lysyl-D-alanyl-D-alanine Day + UDP-N-acetyl-D-glucosamine Day ⇌ Undecaprenyl-diphospho-N-acetylmuramoyl-(N-acetylglucosamine)-L-alanyl-D-glutamyl-L-lysyl-D-alanyl-D-alanine Day + UDP Day in the cytosol  Day. glycosyl transferase family 28 protein, no gene assigned.
- Undecaprenyl-diphospho-N-acetylmuramoyl-L-alanyl-D-glutamyl-meso-2,6-diaminopimeloyl-D-alanyl-D-alanine Day + UDP-N-acetyl-D-glucosamine Day ⇌ Undecaprenyl-diphospho-N-acetylmuramoyl-(N-acetylglucosamine)-L-alanyl-D-glutamyl-meso-2,6-diaminopimeloyl-D-alanyl-D-alanine Day + UDP Day in the cytosol  Day. glycosyl transferase family 28 protein, no gene assigned.
- MurAc(oyl-L-Ala-D-gamma-Glu-L-Lys-D-Ala-D-Ala)-diphospho-undecaprenol Day + UDP-N-acetyl-D-glucosamine Day ⇌ Undecaprenyl-diphospho-N-acetylmuramoyl-(N-acetylglucosamine)-L-alanyl-gamma-D-glutamyl-L-lysyl-D-alanyl-D-alanine Day + UDP Day in the cytosol  Day. glycosyl transferase family 28 protein, no gene assigned.
- UDP-N-acetyl-D-glucosamine Day + 1-Phosphatidyl-D-myo-inositol Day ⇌ UDP Day + G00143 Day in the cytosol  Day. phosphatidylinositolglycan synthase family protein, no gene assigned.
- UDP-N-acetyl-D-glucosamine Day + N-Acetyl-D-glucosaminyldiphosphodolichol Day ⇌ UDP Day + N,N'-Chitobiosyldiphosphodolichol Day in the cytosol  Day. expressed protein, no gene assigned.
- GDP-D-mannose Day + N,N'-Chitobiosyldiphosphodolichol Day ⇌ GDP Day + G00003 Day in the cytosol  Day. glycosyl transferase family 1 protein, no gene assigned.
- GDP-D-mannose Day + G00003 Day ⇌ GDP Day + G00004 Day in the cytosol  Day. glycosyl transferase family 1 protein, no gene assigned.
- UDP-N-acetyl-D-glucosamine Day + G00012 Day ⇌ UDP Day + G00013 Day in the cytosol  Day. alpha-1,3-mannosyl-glycoprotein beta-1,2-N-acetylglucosaminyltransferase, putative, no gene assigned.
- G00013 Day + 2 H2O_c Day ⇌ G00014 Day + 2 D-Mannose Day in the cytosol  Day. glycosyl hydrolase family 38 (alpha-mannosidase), no gene assigned.
- G00011 Day + 4 H2O_c Day ⇌ G00012 Day + 4 D-Mannose Day in the cytosol  Day. glycoside hydrolase family 47 protein, no gene assigned.
- UDP-glucose:anthocyanidin 3-O-D-glucosyltransferase; Pelargonidin Day + UDP-glucose Day ⇌ Pelargonidin 3-O-glucoside Day + UDP Day in the cytosol  Day. UDP-glucoronosyl/UDP-glucosyl transferase family protein, no gene assigned.
- UDP-glucose:anthocyanidin 3-O-D-glucosyltransferase; Cyanidin Day + UDP-glucose Day ⇌ Cyanidin 3-O-glucoside Day + UDP Day in the cytosol  Day. UDP-glucoronosyl/UDP-glucosyl transferase family protein, no gene assigned.
- UDP-glucose:anthocyanidin 3-O-D-glucosyltransferase; Delphinidin Day + UDP-glucose Day ⇌ Delphinidin 3-O-glucoside Day + UDP Day in the cytosol  Day. UDP-glucoronosyl/UDP-glucosyl transferase family protein, no gene assigned.
- Kaempferol Day + UDP-glucose Day ⇌ Kaempferol 3-O-glucoside Day + UDP Day in the cytosol  Day. UDP-glucoronosyl/UDP-glucosyl transferase family protein, no gene assigned.
- UDP-6-sulfoquinovose Day + Diacylglycerol Day ⇌ Sulfoquinovosyldiacylglycerol Day + UDP Day in the cytosol  Day. UDP-sulfoquinovose:DAG sulfoquinovosyltransferase (sulfolipid synthase) (SQD2), no gene assigned.
- UDP-glucose Day ⇌ UDP Day + Cellulose Day in the cytosol  Day. cellulose synthase, no gene assigned.
- UDP-D-xylose Day ⇌ UDP Day + 1,4-beta-D-Xylan Day in the cytosol  Day. 1,4-beta-D-xylan synthase, no gene assigned.
- 1,4-beta-D-Xylan Day + H2O_c Day ⇌ D-Xylose Day in the cytosol  Day. xylan 1,4-beta-xylosidase, no gene assigned.
- H2O_c Day ⇌ D-Xylose Day in the cytosol  Day. glycosyl hydrolase family 1 protein / beta-glucosidase, putative (BG1), no gene assigned.
- GM1 Day + H2O_c Day ⇌ GM2 Day + Galactose Day in the cytosol  Day. glycosyl hydrolase family 35 protein, no gene assigned.
- GM2 Day + H2O_c Day ⇌ GM3 Day + N-Acetyl-D-galactosamine Day in the cytosol  Day. glycosyl hydrolase family 20 protein, no gene assigned.
- H2O_c Day + Globoside Day ⇌ N-Acetyl-D-galactosamine Day + Globotriaosylceramide Day in the cytosol  Day. glycosyl hydrolase family 20 protein, no gene assigned.
- H2O_c Day + Globotriaosylceramide Day ⇌ alpha-D-Galactose Day + Lactosylceramide Day in the cytosol  Day. alpha-galactosidase, putative / melibiase, putative / alpha-D-galactoside galactohydrolase, putative, no gene assigned.
- Tryptamine Day + Secologanin Day ⇌ 3-alpha(S)-Strictosidine Day + H2O_c Day in the cytosol  Day. strictosidine synthase family protein, no gene assigned.
- Leukotriene C4 Day + H2O_c Day ⇌ Leukotriene D4 Day + Glutamate Day in the cytosol  Day. gamma-glutamyltranspeptidase family protein, no gene assigned.
- L-Cysteate Day + 2-Oxoglutarate_c Day ⇌ 3-Sulfopyruvate Day + Glutamate Day in the cytosol  Day. aspartate aminotransferase, cytoplasmic isozyme 2 / transaminase A (ASP4), no gene assigned.
- 3-Sulfino-L-alanine Day + 2-Oxoglutarate_c Day ⇌ 3-Sulfinylpyruvate Day + Glutamate Day in the cytosol  Day. aspartate aminotransferase, cytoplasmic isozyme 2 / transaminase A (ASP4), no gene assigned.
- (S)-Methylmalonate semialdehyde Day + NAD+ Day + H2O_c Day ⇌ Methylmalonate Day + NADH Day in the cytosol  Day. aldehyde dehydrogenase, mitochondrial (ALDH3), no gene assigned.
- Imidazole-4-acetaldehyde Day + NAD+ Day + H2O_c Day ⇌ Imidazole-4-acetate Day + NADH Day + H+_c Day in the cytosol  Day. aldehyde dehydrogenase, mitochondrial (ALDH3), no gene assigned.
- L-Glutamyl-tRNA(Glu) Day + NADPH Day + H+_c Day ⇌ (S)-4-Amino-5-oxopentanoate Day + tRNA(Glu) Day + NADP+ Day in the cytosol  Day. glutamyl-tRNA reductase 2 / GluTR (HEMA2), no gene assigned.
- Taxifolin Day + NADPH Day ⇌ cis-3,4-Leucopelargonidin:NADP+ 4-oxidoreductase; Leucocyanidin Day + NADP+ Day in the cytosol  Day. dihydroflavonol 4-reductase (dihydrokaempferol 4-reductase) (DFR), no gene assigned.
- Sinapoyl aldehyde Day + NADPH Day ⇌ Sinapyl alcohol Day + NADP+ Day in the cytosol  Day. cinnamyl-alcohol dehydrogenase (CAD), no gene assigned.
- O-Alkylglycerone phosphate Day + NADPH Day ⇌ 1-Alkyl-sn-glycero-3-phosphate Day + NADP+ Day in the cytosol  Day. short-chain dehydrogenase/reductase family protein, no gene assigned.
- (3R)-3-Hydroxypalmitoyl-[acyl-carrier protein] Day + NADP+ Day ⇌ 3-Oxohexadecanoyl-[acp] Day + NADPH Day in the cytosol  Day. 3-oxoacyl-[acyl-carrier protein] reductase, chloroplast / 3-ketoacyl-acyl carrier protein reductase, no gene assigned.
- Tetradecanoyl-[acp] Day + Malonyl-[acyl-carrier protein] Day ⇌ 3-Oxohexadecanoyl-[acp] Day + CO2_c Day + Acyl-carrier protein Day in the cytosol  Day. 3-oxoacyl-[acyl-carrier-protein] synthase III, chloroplast / beta-ketoacyl-ACP synthase III / 3-ketoacyl-acyl carrier protein synthase III (KAS III), no gene assigned.
- (3R)-3-Hydroxytetradecanoyl-[acyl-carrier protein] Day + UDP-N-acetyl-D-glucosamine Day ⇌ Acyl-carrier protein Day + UDP-3-O-(3-hydroxytetradecanoyl)-N-acetylglucosamine Day in the cytosol  Day. bacterial transferase hexapeptide repeat-containing protein, no gene assigned.
- Decanoyl-[acp] Day + Malonyl-[acyl-carrier protein] Day ⇌ 3-Oxododecanoyl-[acp] Day + CO2_c Day + Acyl-carrier protein Day in the cytosol  Day. 3-oxoacyl-[acyl-carrier-protein] synthase III, chloroplast / beta-ketoacyl-ACP synthase III / 3-ketoacyl-acyl carrier protein synthase III (KAS III), no gene assigned.
- (R)-3-Hydroxydodecanoyl-[acp] Day + NADP+ Day ⇌ 3-Oxododecanoyl-[acp] Day + NADPH Day in the cytosol  Day. 3-oxoacyl-[acyl-carrier protein] reductase, chloroplast / 3-ketoacyl-acyl carrier protein reductase, no gene assigned.
- Eriodictyol Day + NADPH Day + H+_c Day ⇌ cis-3,4-leucopelargonidin:NADP+ 4-oxidoreductase; Luteoforol Day + NADP+ Day in the cytosol  Day. dihydroflavonol 4-reductase (dihydrokaempferol 4-reductase) (DFR), no gene assigned.
- 5-(3'-Carboxy-3'-oxopropenyl)-4,6-dihydroxypicolinate Day + NADPH Day ⇌ 5-(3'-Carboxy-3'-oxopropyl)-4,6-dihydroxypicolinate Day + NADP+ Day in the cytosol  Day. isoflavone reductase, putative, no gene assigned.
- Dihydromyricetin Day + NADPH Day + H+_c Day ⇌ cis-3,4-Leucopelargonidin:NADP+ 4-oxidoreductase; Leucodelphinidin Day + NADP+ Day in the cytosol  Day. dihydroflavonol 4-reductase (dihydrokaempferol 4-reductase) (DFR), no gene assigned.
- (R)-2,3-Dihydroxy-3-methylpentanoate Day + NADP+ Day ⇌ (R)-3-Hydroxy-3-methyl-2-oxopentanoate Day + NADPH Day + H+_c Day in the cytosol  Day. ketol-acid reductoisomerase, no gene assigned.
- L-2,3-Dihydrodipicolinate Day + NADH Day + H+_c Day ⇌ 2,3,4,5-Tetrahydrodipicolinate Day + NAD+ Day in the cytosol  Day. dihydrodipicolinate reductase-related protein, no gene assigned.
- LL-2,6-Diaminoheptanedioate Day + 2-Oxoglutarate_c Day ⇌ 2,3,4,5-Tetrahydrodipicolinate Day + L-Glutamate_c Day + H2O_c Day in the cytosol  Day. LL-diaminopimelate aminotransferase, no gene assigned.
- 3-Cyano-L-alanine Day + L-Glutamate_c Day ⇌ gamma-Glutamyl-beta-cyanoalanine Day + H2O_c Day in the cytosol  Day. gamma-glutamyltranspeptidase family protein, no gene assigned.
- Glucobrassicin Day + H2O_c Day ⇌ 3-Indoleacetonitrile Day + D-Glucose Day + Sulfate_c Day + Sulfur Day in the cytosol  Day. glycosyl hydrolase family 1 protein, no gene assigned.
- cis-beta-D-Glucosyl-2-hydroxycinnamate Day + H2O_c Day ⇌ cis-2-Hydroxycinnamate Day + D-Glucose Day in the cytosol  Day. glycosyl hydrolase family 3 protein, no gene assigned.
- H2O_c Day + G00009 Day ⇌ D-Glucose Day + G00171 Day in the cytosol  Day. alpha-glucosidase, putative, no gene assigned.
- Dethiobiotin Day + Sulfur Day ⇌ Biotin Day in the cytosol  Day. biotin synthase (BioB) (BIO2), no gene assigned.
- Protein N6,N6,N6-trimethyl-L-lysine Day + H2O_c Day ⇌ N6,N6,N6-Trimethyl-L-lysine Day + Protein Day in the cytosol  Day. ubiquitin thiolesterase otubain-like protein, no gene assigned.
- 3alpha,7alpha-Dihydroxy-5beta-cholestan-26-al Day + NAD+ Day + H2O_c Day ⇌ 3alpha,7alpha-Dihydroxy-5beta-cholestanate Day + NADH Day + H+_c Day in the cytosol  Day. aldehyde dehydrogenase, mitochondrial (ALDH3), no gene assigned.
- (2R,3S)-3-Isopropylmalate Day + NAD+ Day ⇌ (2S)-2-Isopropyl-3-oxosuccinate Day + NADH Day + H+_c Day in the cytosol  Day. 3-isopropylmalate dehydrogenase, chloroplast, putative, no gene assigned.
- 11beta-Hydroxyandrost-4-ene-3,17-dione Day + NAD+ Day ⇌ Adrenosterone Day + NADH Day + H+_c Day in the cytosol  Day. short-chain dehydrogenase/reductase (SDR) family protein, no gene assigned.
- Tetrahydrocorticosterone Day + NAD+ Day ⇌ 3alpha,21-Dihydroxy-5beta-pregnane-11,20-dione Day + NADH Day + H+_c Day in the cytosol  Day. short-chain dehydrogenase/reductase (SDR) family protein, no gene assigned.
- 5-Hydroxyindoleacetaldehyde Day + NAD+ Day + H2O_c Day ⇌ 5-Hydroxyindoleacetate Day + H+_c Day + NADH Day in the cytosol  Day. aldehyde dehydrogenase, mitochondrial (ALDH3), no gene assigned.
- 5-Hydroxyindoleacetate Day ⇌ 5-Hydroxyindoleacetylglycine Day in the cytosol  Day. RUB1-conjugating enzyme, putative, no gene assigned.
- N4-Acetylaminobutanal Day + NAD+ Day + H2O_c Day ⇌ 4-Acetamidobutanoate Day + NADH Day + H+_c Day in the cytosol  Day. aldehyde dehydrogenase, mitochondrial (ALDH3), no gene assigned.
- (S)-3-Hydroxyisobutyrate Day + NAD+ Day ⇌ (S)-Methylmalonate semialdehyde Day + NADH Day + H+_c Day in the cytosol  Day. 6-phosphogluconate dehydrogenase NAD-binding domain-containing protein, no gene assigned.
- 4-Nitrocatechol Day + Oxygen_c Day + 3 H+_c Day ⇌ Benzene-1,2,4-triol Day + Nitrite_c Day + H2O_c Day in the cytosol  Day. cytochrome P450, putative, no gene assigned.
- Benzene-1,2,4-triol Day ⇌ 2-Hydroxy-1,4-benzoquinone Day in the cytosol  Day. ketose-bisphosphate aldolase class-II family protein, no gene assigned.
- 2-Hydroxy-1,4-benzoquinone Day ⇌ p-Benzoquinone Day + H2O_c Day in the cytosol  Day. ketose-bisphosphate aldolase class-II family protein, no gene assigned.
- Se-Adenosylselenohomocysteine Day + H2O_c Day ⇌ Adenosine Day + Selenohomocysteine Day in the cytosol  Day. adenosylhomocysteinase, putative / S-adenosyl-L-homocysteine hydrolase, putative / AdoHcyase, putative, no gene assigned.
- H2O_c Day ⇌ L-Arabinose Day in the cytosol  Day. glycosyl hydrolase family 1 protein / beta-glucosidase, putative (BG1), no gene assigned.
- Cyanoglycoside Day + H2O_c Day ⇌ Cyanohydrin Day + Glucose Day in the cytosol  Day. glycosyl hydrolase family 3 protein, no gene assigned.
- Maltose_c Day ⇌ Amylose Day + Glucose Day in the cytosol  Day. glycoside hydrolase family 77 protein, located in cytosol, no gene assigned.
- 2-Hexaprenyl-6-methoxyphenol Day + Oxygen_c Day ⇌ 2-Hexaprenyl-6-methoxy-1,4-benzoquinone Day + H2O_c Day in the cytosol  Day. monooxygenase family protein, no gene assigned.
- 2-Hexaprenyl-6-methoxy-1,4-benzoquinone Day + S-Adenosyl-L-methionine Day ⇌ 2-Hexaprenyl-3-methyl-6-methoxy-1,4-benzoquinone Day + S-Adenosyl-L-homocysteine Day in the cytosol  Day. UbiE/COQ5 methyltransferase family, no gene assigned.
- L-Histidine Day + S-Adenosyl-L-methionine Day ⇌ N(pi)-Methyl-L-histidine Day + S-Adenosyl-L-homocysteine Day in the cytosol  Day. protein arginine N-methyltransferase family protein, no gene assigned.
- S-Adenosyl-L-methionine Day + Caffeoyl-CoA Day ⇌ S-Adenosyl-L-homocysteine Day + Feruloyl-CoA Day in the cytosol  Day. caffeoyl-CoA 3-O-methyltransferase, putative, no gene assigned.
- S-Adenosyl-L-methionine Day + Ethanolamine phosphate Day ⇌ S-Adenosyl-L-homocysteine Day + N-Methylethanolamine phosphate Day in the cytosol  Day. phosphoethanolamine N-methyltransferase 2, putative (NMT2), no gene assigned.
- S-Adenosyl-L-methionine Day + N-Methylethanolamine phosphate Day ⇌ S-Adenosyl-L-homocysteine Day + Phosphodimethylethanolamine Day in the cytosol  Day. phosphoethanolamine N-methyltransferase 2, putative (NMT2), no gene assigned.
- S-Adenosyl-L-methionine Day + Phosphodimethylethanolamine Day ⇌ S-Adenosyl-L-homocysteine Day + Choline phosphate Day in the cytosol  Day. phosphoethanolamine N-methyltransferase 2, putative (NMT2), no gene assigned.
- S-Adenosyl-L-methionine Day + Quercetin Day ⇌ S-Adenosyl-L-homocysteine Day + 3',4',5,7-Tetrahydroxy-3-methoxyflavone Day in the cytosol  Day. O-methyltransferase 1, no gene assigned.
- 2-Hexaprenyl-3-methyl-5-hydroxy-6-methoxy-1,4-benzoquinone Day + S-Adenosyl-L-methionine Day ⇌ Ubiquinone Day + S-Adenosyl-L-homocysteine Day in the cytosol  Day. hexaprenyldihydroxybenzoate methyltransferase, no gene assigned.
- 2 S-Adenosyl-L-methionine Day + Uroporphyrinogen III Day ⇌ 2 S-Adenosyl-L-homocysteine Day + Precorrin 2 Day in the cytosol  Day. urophorphyrin III methylase (gb|AAB92676.1), no gene assigned.
- N-Methyltyramine Day + S-Adenosyl-L-methionine Day ⇌ Hordenine Day + S-Adenosyl-L-homocysteine Day in the cytosol  Day. protein arginine N-methyltransferase family protein, no gene assigned.
- S-Adenosyl-L-methionine Day + Magnesium protoporphyrin Day ⇌ S-Adenosyl-L-homocysteine Day + Magnesium protoporphyrin monomethyl ester Day in the cytosol  Day. magnesium-protoporphyrin O-methyltransferase, putative / magnesium-protoporphyrin IX methyltransferase, putative, no gene assigned.
- Magnesium protoporphyrin monomethyl ester Day + NADPH Day + H+_c Day + Oxygen_c Day ⇌ 13(1)-Hydroxy-magnesium-protoporphyrin IX 13-monomethyl ester Day + NADP+ Day + H2O_c Day in the cytosol  Day. dicarboxylate diiron protein, putative (Crd1), no gene assigned.
- 13(1)-Hydroxy-magnesium-protoporphyrin IX 13-monomethyl ester Day + NADPH Day + H+_c Day + Oxygen_c Day ⇌ 13(1)-Oxo-magnesium-protoporphyrin IX 13-monomethyl ester Day + NADP+ Day + 2 H2O_c Day in the cytosol  Day. dicarboxylate diiron protein, putative (Crd1), no gene assigned.
- 13(1)-Oxo-magnesium-protoporphyrin IX 13-monomethyl ester Day + NADPH Day + H+_c Day + Oxygen_c Day ⇌ Divinylprotochlorophyllide Day + NADP+ Day + 2 H2O_c Day in the cytosol  Day. dicarboxylate diiron protein, putative (Crd1), no gene assigned.
- Divinylprotochlorophyllide Day + NADPH Day + H+_c Day ⇌ Divinyl chlorophyllide a Day + NADP+ Day in the cytosol  Day. protochlorophyllide reductase C, chloroplast / PCR C / NADPH-protochlorophyllide oxidoreductase C (PORC), no gene assigned.
- cis-2,3-Dihydrodiol 1,1,1-Trichloro-2,2-bis(4'-chlorophenyl)ethane Day + NADP+ Day ⇌ 2,3-Dihydroxy 1,1,1-Trichloro-2,2-bis(4'-chlorophenyl)ethane Day + NADPH Day + H+_c Day in the cytosol  Day. isoflavone reductase, putative, no gene assigned.
- cis-2,3-Dihydrodiol 1,1,1-Trichloro-2,2-bis(4'-chlorophenyl)ethane Day + NAD+ Day ⇌ 2,3-Dihydroxy 1,1,1-Trichloro-2,2-bis(4'-chlorophenyl)ethane Day + NADH Day + H+_c Day in the cytosol  Day. isoflavone reductase, putative, no gene assigned.
- 1-Phenylethanol Day ⇌ Acetophenone Day + 2 e- Day + 2 H+_c Day in the cytosol  Day. ketose-bisphosphate aldolase class-II family protein, no gene assigned.
- Fluorene Day + Oxygen_c Day + 2 H+_c Day + 2 e- Day ⇌ Fluoren-9-ol Day + H2O_c Day in the cytosol  Day. cytochrome P450, putative, no gene assigned.
- Leucocyanidin Day + 2-Oxoglutarate_c Day + Oxygen_c Day ⇌ Cyanidin Day + Succinate_c Day + CO2_c Day + 2 H2O_c Day in the cytosol  Day. leucoanthocyanidin dioxygenase, putative / anthocyanidin synthase, putative, no gene assigned.
- Uroporphyrinogen I Day ⇌ Coproporphyrinogen I Day + 4 CO2_c Day in the cytosol  Day. uroporphyrinogen decarboxylase, putative / UPD, putative, no gene assigned.
- Leucodelphinidin Day + 2-Oxoglutarate_c Day + Oxygen_c Day ⇌ Delphinidin Day + Succinate_c Day + CO2_c Day + 2 H2O_c Day in the cytosol  Day. leucoanthocyanidin dioxygenase, putative / anthocyanidin synthase, putative, no gene assigned.
- Pentahydroxyflavanone Day + 2-Oxoglutarate_c Day + Oxygen_c Day ⇌ Dihydromyricetin Day + Succinate_c Day + CO2_c Day in the cytosol  Day. naringenin 3-dioxygenase / flavanone 3-hydroxylase (F3H), no gene assigned.
- Gibberellin A53 Day + 2-Oxoglutarate_c Day + Oxygen_c Day ⇌ Gibberellin A44 diacid Day + Succinate_c Day + CO2_c Day in the cytosol  Day. gibberellin 20-oxidase, no gene assigned.
- Bis(4'-chlorophenyl)acetate Day ⇌ Bis(4'-chlorophenyl)methane Day + CO2_c Day in the cytosol  Day. 2,3-biphosphoglycerate-independent phosphoglycerate mutase family protein / phosphoglyceromutase family protein, no gene assigned.
- 1,4-Dihydroxy-2-naphthoate Day + all-trans-Octaprenyl diphosphate Day ⇌ 2-Demethylmenaquinone Day + Pyrophosphate_c Day + CO2_c Day in the cytosol  Day. UbiA prenyltransferase family protein, no gene assigned.
- 2-Demethylmenaquinone Day + S-Adenosyl-L-methionine Day ⇌ Menaquinone Day + S-Adenosyl-L-homocysteine Day in the cytosol  Day. UbiE/COQ5 methyltransferase family protein, no gene assigned.
- S-Adenosyl-L-methionine Day + 3-Hexaprenyl-4,5-dihydroxybenzoate Day ⇌ S-Adenosyl-L-homocysteine Day + 3-Hexaprenyl-4-hydroxy-5-methoxybenzoate Day in the cytosol  Day. hexaprenyldihydroxybenzoate methyltransferase, no gene assigned.
- 2-Hydroxyestradiol-17beta Day + S-Adenosyl-L-methionine Day ⇌ 2-Methoxyestradiol-17beta Day + S-Adenosyl-L-homocysteine Day in the cytosol  Day. protein arginine N-methyltransferase family protein, no gene assigned.
- S-Adenosyl-L-methionine Day + Selenomethionine Day ⇌ S-Adenosyl-L-homocysteine Day + Se-Methylselenomethionine Day in the cytosol  Day. methionine S-methyltransferase (gb|AAD49574.1), no gene assigned.
- S-Adenosyl-L-methionine Day + DNA cytosine Day ⇌ S-Adenosyl-L-homocysteine Day + DNA 5-methylcytosine Day in the cytosol  Day. DNA (cytosine-5-)-methyltransferase, putative, no gene assigned.
- 2-Octaprenyl-6-methoxy-1,4-benzoquinone Day + S-Adenosyl-L-methionine Day ⇌ 2-Octaprenyl-3-methyl-6-methoxy-1,4-benzoquinone Day + S-Adenosyl-L-homocysteine Day in the cytosol  Day. UbiE/COQ5 methyltransferase family protein, no gene assigned.
- S-Adenosyl-L-methionine Day + Kaempferol Day ⇌ S-Adenosyl-L-homocysteine Day + 3-Methoxyapigenin Day in the cytosol  Day. O-methyltransferase 1, no gene assigned.
- 2-Phytyl-1,4-naphthoquinone Day + S-Adenosyl-L-methionine Day ⇌ Phylloquinone Day + S-Adenosyl-L-homocysteine Day in the cytosol  Day. UbiE/COQ5 methyltransferase family protein, no gene assigned.
- S-Adenosyl-L-methionine Day + 3,4-Dihydroxy-trans-cinnamate Day ⇌ S-Adenosyl-L-homocysteine Day + Ferulate Day in the cytosol  Day. S-Adenosyl-L-methionine:3,4-dihydroxy-trans-cinnamate 3-O-methyltransferase, no gene assigned.
- Ferulate Day + NADPH Day + H+_c Day + Oxygen_c Day ⇌ 5-Hydroxyferulate Day + NADP+ Day + H2O_c Day in the cytosol  Day. ferulate-5-hydroxylase, no gene assigned.
- S-Adenosyl-L-methionine Day + 5-Hydroxyferulate Day ⇌ S-Adenosyl-L-homocysteine Day + Sinapate Day in the cytosol  Day. S-Adenosyl-L-methionine:3,4-dihydroxy-trans-cinnamate 3-O-methyltransferase, no gene assigned.
- (R)-2,3-Dihydroxy-3-methylpentanoate Day ⇌ (S)-3-Methyl-2-oxopentanoic acid Day + H2O_c Day in the cytosol  Day. dehydratase family, no gene assigned.
- 3-Butyn-1-al Day + NAD+ Day + H2O_c Day ⇌ 3-Butynoate Day + NADH Day in the cytosol  Day. aldehyde dehydrogenase, mitochondrial (ALDH3), no gene assigned.
- Butyryl-[acp] Day + NAD+ Day ⇌ But-2-enoyl-[acyl-carrier protein] Day + NADH Day in the cytosol  Day. enoyl-[acyl-carrier protein] reductase [NADH], chloroplast, putative / NADH-dependent enoyl-ACP reductase, putative, no gene assigned.
- (3R)-3-Hydroxybutanoyl-[acyl-carrier protein] Day ⇌ But-2-enoyl-[acyl-carrier protein] Day + H2O_c Day in the cytosol  Day. crotonoyl-[acyl-carrier-protein] hydratase, no gene assigned.
- Benzonitrile Day + 2 H2O_c Day ⇌ Benzoate Day + NH3_c Day in the cytosol  Day. nitrilase 2 (NIT2), no gene assigned.
- L-Cysteine Day + NH3_c Day + 2-Oxobutanoate Day ⇌ L-Cystathionine Day + H2O_c Day in the cytosol  Day. L-Cystathionine Lysteine-lyase (deaminating), no gene assigned.
- Crotonoyl-CoA Day + H2O_c Day ⇌ 3-Hydroxybutanoyl-CoA Day in the cytosol  Day. enoyl-CoA hydratase/isomerase family protein, no gene assigned.
- cis-4-(1'-Hydroxynaphth-2'-yl)-2-oxobut-3-enoate Day + H2O_c Day ⇌ 1-Hydroxy-2-naphthaldehyde Day + Pyruvate_c Day in the cytosol  Day. threonine aldolase family protein, no gene assigned.
- 4-Hydroxy-2-oxo-heptanedioate Day ⇌ Succinate semialdehyde Day + Pyruvate_c Day in the cytosol  Day. threonine aldolase family protein, no gene assigned.
- NDP Day + Phosphoenolpyruvate_c Day ⇌ Nucleoside triphosphate Day + Pyruvate_c Day in the cytosol  Day. pyruvate kinase, putative, no gene assigned.
- Pyruvate_c Day + (2R)-2-Hydroxy-3-(phosphonooxy)-propanal_c Day ⇌ 1-Deoxy-D-xylulose 5-phosphate Day + CO2_c Day in the cytosol  Day. 1-deoxy-D-xylulose 5-phosphate synthase, putative / 1-deoxyxylulose-5-phosphate synthase, putative / DXP-synthase, putative, no gene assigned.
- 1-Deoxy-D-xylulose 5-phosphate Day + NADPH Day + H+_c Day ⇌ 2-C-Methyl-D-erythritol 4-phosphate Day + NADP+ Day in the cytosol  Day. 1-deoxy-D-xylulose 5-phosphate reductoisomerase (DXR), no gene assigned.
- 1-Hydroxy-2-methyl-2-butenyl 4-diphosphate Day + NADPH Day + H+_c Day ⇌ Isopentenyl diphosphate Day + NADP+ Day + H2O_c Day in the cytosol  Day. LytB family protein, no gene assigned.
- Leucocyanidin Day + 2-Oxoglutarate_c Day + Oxygen_c Day ⇌ Taxifolin Day + Succinate_c Day + CO2_c Day + H2O_c Day in the cytosol  Day. leucoanthocyanidin dioxygenase, putative / anthocyanidin synthase, putative, no gene assigned.
- Polyneuridine aldehyde Day + H2O_c Day ⇌ 16-Epivellosimine Day + CO2_c Day + Methanol Day in the cytosol  Day. hydrolase, alpha/beta fold family protein, no gene assigned.
- Gibberellin A12 Day + 2-Oxoglutarate_c Day + Oxygen_c Day ⇌ Gibberellin A15 open lactone Day + Succinate_c Day + CO2_c Day in the cytosol  Day. gibberellin 20-oxidase, no gene assigned.